A KEGG organism pathway
Organism: Stutzerimonas zhaodongensis (Prokaryotes > Bacteria > other Gammaproteobacteria > Stutzerimonas) (part 3 of 3)
Genes are placed on KEGG's reference pathway by orthology. The organism may not use every step.

## Further reactions
  CDP-diacylglycerol <=> Phosphatidylserine. CDP-diacylglycerol + L-Serine <=> CMP + Phosphatidylserine (R01800, EC 2.7.8.8). Catalysed by CDP-diacylglycerol---serine O-phosphatidyltransferase: pssA (KQ248_10105).
  Phosphatidylserine <=> Phosphatidylethanolamine. Phosphatidylserine <=> Phosphatidylethanolamine + CO2 (R02055, EC 4.1.1.65). Catalysed by phosphatidylserine decarboxylase: psd (KQ248_07610).
  Phosphatidate <=> CDP-diacylglycerol. CTP + Phosphatidate <=> Diphosphate + CDP-diacylglycerol (R01799, EC 2.7.7.41). Catalysed by phosphatidate cytidylyltransferase: KQ248_19775.
  Phosphatidate <=> 1-Acyl-sn-glycerol 3-phosphate. Phosphatidate + CoA <=> 1-Acyl-sn-glycerol 3-phosphate + Acyl-CoA (R02241, EC 2.3.1.51). Catalysed by 1-acyl-sn-glycerol-3-phosphate acyltransferase: KQ248_03985.
  1,2-Diacyl-sn-glycerol <=> Phosphatidate. ATP + 1,2-Diacyl-sn-glycerol <=> ADP + Phosphatidate (R02240, EC 2.7.1.107). Catalysed by diacylglycerol kinase (ATP): KQ248_00545.
  ADP <=> ATP. ATP + NDP <=> ADP + Nucleoside triphosphate (R00331, EC 2.7.4.6). Catalysed by nucleoside-diphosphate kinase: ndk (KQ248_11315).
  L-Glutamate 5-semialdehyde <=> L-Glutamyl 5-phosphate. L-Glutamate 5-semialdehyde + Orthophosphate + NADP+ <=> L-Glutamyl 5-phosphate + NADPH + H+ (R03313, EC 1.2.1.41). Catalysed by glutamate-5-semialdehyde dehydrogenase: KQ248_07685.
  L-Ornithine <=> Putrescine. L-Ornithine <=> Putrescine + CO2 (R00670, EC 4.1.1.17). Catalysed by ornithine decarboxylase: KQ248_09515.
  S-Adenosylmethioninamine + Putrescine <=> Spermidine. S-Adenosylmethioninamine + Putrescine <=> 5'-Methylthioadenosine + Spermidine (R01920, EC 2.5.1.16). Catalysed by spermidine synthase: speE (KQ248_16885).
  sn-Glycerol 3-phosphate <=> Glycerone phosphate. sn-Glycerol 3-phosphate + NAD+ <=> Glycerone phosphate + NADH + H+ (R00842, EC 1.1.1.94). Catalysed by glycerol-3-phosphate dehydrogenase (NAD(P)+): KQ248_13870.
  sn-Glycerol 3-phosphate <=> Glycerone phosphate. sn-Glycerol 3-phosphate + NADP+ <=> Glycerone phosphate + NADPH + H+ (R00844, EC 1.1.1.94). Catalysed by glycerol-3-phosphate dehydrogenase (NAD(P)+): KQ248_13870.
  sn-Glycerol 3-phosphate <=> Glycerone phosphate. sn-Glycerol 3-phosphate + FAD <=> Glycerone phosphate + FADH2 (R00848, EC 1.1.5.3). Catalysed by glycerol-3-phosphate dehydrogenase: glpD (KQ248_11745).
  sn-Glycerol 3-phosphate <=> 1-Acyl-sn-glycerol 3-phosphate. sn-Glycerol 3-phosphate + Acyl-CoA <=> 1-Acyl-sn-glycerol 3-phosphate + CoA (R00851, EC 2.3.1.15). Catalysed by glycerol-3-phosphate O-acyltransferase: plsB (KQ248_12205).
  sn-Glycerol 3-phosphate <=> 1-Acyl-sn-glycerol 3-phosphate. Acyl phosphate + sn-Glycerol 3-phosphate <=> 1-Acyl-sn-glycerol 3-phosphate + Orthophosphate (R12241, EC 2.3.1.275). Catalysed by acyl phosphate:glycerol-3-phosphate acyltransferase: plsY (KQ248_01225).
  D-Ribulose 5-phosphate <=> D-Xylulose 5-phosphate (R01529, EC 5.1.3.1). Catalysed by ribulose-phosphate 3-epimerase: rpe (KQ248_01090).
  2-Polyprenyl-6-methoxyphenol <=> 2-Polyprenyl-6-methoxy-1,4-benzoquinone. 2-Polyprenyl-6-methoxyphenol + Oxygen <=> 2-Polyprenyl-6-methoxy-1,4-benzoquinone + H2O (R08773, EC 1.14.13.-). Catalysed by 2-octaprenyl-6-methoxyphenol hydroxylase: ubiH.
  2-Polyprenyl-6-methoxy-1,4-benzoquinone <=> 2-Polyprenyl-3-methyl-6-methoxy-1,4-benzoquinone. 2-Polyprenyl-6-methoxy-1,4-benzoquinone + S-Adenosyl-L-methionine <=> 2-Polyprenyl-3-methyl-6-methoxy-1,4-benzoquinone + S-Adenosyl-L-homocysteine (R08774). Catalysed by demethylmenaquinone methyltransferase / 2-methoxy-6-polyprenyl-1,4-benzoquinol methylase: ubiE.
  2-Polyprenyl-3-methyl-6-methoxy-1,4-benzoquinone <=> 2-Polyprenyl-3-methyl-5-hydroxy-6-methoxy-1,4-benzoquinone. 2-Polyprenyl-3-methyl-6-methoxy-1,4-benzoquinone + Reduced acceptor + Oxygen <=> 2-Polyprenyl-3-methyl-5-hydroxy-6-methoxy-1,4-benzoquinone + Acceptor + H2O (R08775, EC 1.14.13.-). Catalysed by 3-demethoxyubiquinol 3-hydroxylase: coq7.
  D-Fructose 6-phosphate <=> D-Fructose 1,6-bisphosphate. ATP + D-Fructose 6-phosphate <=> ADP + D-Fructose 1,6-bisphosphate (R00756, EC 2.7.1.11). Catalysed by 6-phosphofructokinase 2: KQ248_13395.
  D-Fructose 1,6-bisphosphate <=> Glycerone phosphate + D-Glyceraldehyde 3-phosphate (R01068, EC 4.1.2.13). Catalysed by fructose-bisphosphate aldolase, class II: fba (KQ248_06790).
  D-Glyceraldehyde 3-phosphate <=> Glycerone phosphate (R01015, EC 5.3.1.1). Catalysed by triosephosphate isomerase (TIM): tpiA (KQ248_21515).
  D-Glyceraldehyde 3-phosphate <=> 3-Phospho-D-glyceroyl phosphate. D-Glyceraldehyde 3-phosphate + Orthophosphate + NAD+ <=> 3-Phospho-D-glyceroyl phosphate + NADH + H+ (R01061, EC 1.2.1.12). Catalysed by glyceraldehyde 3-phosphate dehydrogenase (phosphorylating): gap (KQ248_01730), gap (KQ248_17355), KQ248_19390.
  D-Glyceraldehyde 3-phosphate + D-Fructose 6-phosphate <=> D-Erythrose 4-phosphate + D-Xylulose 5-phosphate. D-Fructose 6-phosphate + D-Glyceraldehyde 3-phosphate <=> D-Erythrose 4-phosphate + D-Xylulose 5-phosphate (R01067, EC 2.2.1.1). Catalysed by transketolase: tkt (KQ248_06765).
  D-Glyceraldehyde 3-phosphate + Sedoheptulose 7-phosphate <=> D-Xylulose 5-phosphate + D-Ribose 5-phosphate. Sedoheptulose 7-phosphate + D-Glyceraldehyde 3-phosphate <=> D-Ribose 5-phosphate + D-Xylulose 5-phosphate (R01641, EC 2.2.1.1). Catalysed by transketolase: tkt.
  D-Ribose 5-phosphate <=> 5-Phospho-alpha-D-ribose 1-diphosphate. ATP + D-Ribose 5-phosphate <=> AMP + 5-Phospho-alpha-D-ribose 1-diphosphate (R01049, EC 2.7.6.1). Catalysed by ribose-phosphate pyrophosphokinase: KQ248_10305.
  D-Ribose 5-phosphate <=> D-Ribulose 5-phosphate (R01056, EC 5.3.1.6). Catalysed by ribose 5-phosphate isomerase A: rpiA (KQ248_02145).
  D-Glyceraldehyde 3-phosphate + Sedoheptulose 7-phosphate <=> D-Erythrose 4-phosphate + D-Fructose 6-phosphate. Sedoheptulose 7-phosphate + D-Glyceraldehyde 3-phosphate <=> D-Erythrose 4-phosphate + D-Fructose 6-phosphate (R08575, EC 2.2.1.2). Catalysed by transaldolase: tal (KQ248_17710).
  D-Fructose 6-phosphate <=> D-Fructose 1,6-bisphosphate. D-Fructose 1,6-bisphosphate + H2O <=> D-Fructose 6-phosphate + Orthophosphate (R00762, EC 3.1.3.11). Catalysed by fructose-1,6-bisphosphatase I: KQ248_02705.
  L-2-Aminoadipate <=> 2-Oxoadipate. L-2-Aminoadipate + 2-Oxoglutarate <=> 2-Oxoadipate + L-Glutamate (R01939, EC 2.6.1.39). Catalysed by 2-aminoadipate transaminase: KQ248_16975.
  2-Oxoadipate <=> Glutaryl-CoA. 2-Oxoadipate + CoA + NAD+ <=> Glutaryl-CoA + CO2 + NADH + H+ (R01933, EC 1.2.1.-). Catalysed by dihydrolipoyl dehydrogenase: lpdA; 2-oxoglutarate dehydrogenase E2 component (dihydrolipoamide succinyltransferase): odhB.
  Glutaryl-CoA <=> Crotonoyl-CoA. Glutaryl-CoA + Electron-transferring flavoprotein <=> Crotonoyl-CoA + Reduced electron-transferring flavoprotein + CO2 (R02488, EC 1.3.8.6). Catalysed by glutaryl-CoA dehydrogenase: KQ248_01965.
  Indole <=> L-Tryptophan. L-Serine + Indole <=> L-Tryptophan + H2O (R00674, EC 4.2.1.20). Catalysed by tryptophan synthase alpha chain: trpA; tryptophan synthase beta chain: trpB.
  Urea <=> Urea-1-carboxylate. ATP + Urea + HCO3- <=> ADP + Orthophosphate + Urea-1-carboxylate (R00774, EC 6.3.4.6). Catalysed by urea/guanidine carboxylase: uca (KQ248_15175).
  Urea-1-carboxylate <=> CO2. Urea-1-carboxylate + H2O <=> 2 CO2 + 2 Ammonia (R00005, EC 3.5.1.54). Catalysed by allophanate hydrolase: atzF (KQ248_15170).
  L-Arginine <=> L-Citrulline. L-Arginine + H2O <=> L-Citrulline + Ammonia (R00552, EC 3.5.3.6). Catalysed by arginine deiminase: arcA (KQ248_06485).
  L-Arginine <=> Agmatine. L-Arginine <=> Agmatine + CO2 (R00566, EC 4.1.1.19). Catalysed by arginine decarboxylase: KQ248_16400; arginine decarboxylase: speA (KQ248_00210).
  Agmatine <=> N-Carbamoylputrescine. Agmatine + H2O <=> N-Carbamoylputrescine + Ammonia (R01416, EC 3.5.3.12). Catalysed by agmatine deiminase: aguA (KQ248_05140).
  Prephenate <=> 3-(4-Hydroxyphenyl)pyruvate. Prephenate + NAD+ <=> 3-(4-Hydroxyphenyl)pyruvate + CO2 + NADH + H+ (R01728, EC 1.3.1.12). Catalysed by cyclohexadieny/prephenate dehydrogenase / 3-phosphoshikimate 1-carboxyvinyltransferase: KQ248_16995.
  Isocitrate <=> Oxalosuccinate. Isocitrate + NADP+ <=> Oxalosuccinate + NADPH + H+ (R01899, EC 1.1.1.42). Catalysed by isocitrate dehydrogenase: KQ248_14175, icd (KQ248_14180).
  Oxalosuccinate <=> 2-Oxoglutarate. Oxalosuccinate <=> 2-Oxoglutarate + CO2 (R00268, EC 1.1.1.42). Catalysed by isocitrate dehydrogenase: KQ248_14175, icd.
  (S)-Malate <=> Oxaloacetate. (S)-Malate + Quinone <=> Oxaloacetate + Hydroquinone (R00361, EC 1.1.5.4). Catalysed by malate dehydrogenase (quinone): mqo (KQ248_21265).
  (S)-Malate <=> Fumarate. (S)-Malate <=> Fumarate + H2O (R01082, EC 4.2.1.2). Catalysed by fumarate hydratase, class I: KQ248_21060; fumarate hydratase, class II: KQ248_17815.
  D-Glucose 1-phosphate <=> alpha-D-Glucose 6-phosphate (R00959, EC 5.4.2.2). Catalysed by phosphoglucomutase: pgm (KQ248_14860); phosphomannomutase / phosphoglucomutase: algC.
  alpha-D-Glucose 6-phosphate <=> beta-D-Glucose 6-phosphate (R02739, EC 5.1.3.15, 5.3.1.9). Catalysed by glucose-6-phosphate 1-epimerase: KQ248_05795; glucose-6-phosphate isomerase: pgi (KQ248_21425).
  beta-D-Glucose 6-phosphate <=> D-Glucono-1,5-lactone 6-phosphate. beta-D-Glucose 6-phosphate + NADP+ <=> D-Glucono-1,5-lactone 6-phosphate + NADPH + H+ (R02736, EC 1.1.1.363, 1.1.1.49). Catalysed by glucose-6-phosphate 1-dehydrogenase: zwf (KQ248_02780), zwf (KQ248_17295).
  D-Glucono-1,5-lactone 6-phosphate <=> 6-Phospho-D-gluconate. D-Glucono-1,5-lactone 6-phosphate + H2O <=> 6-Phospho-D-gluconate (R02035, EC 3.1.1.31). Catalysed by 6-phosphogluconolactonase: pgl (KQ248_17290); 6-phosphogluconolactonase: KQ248_03025.
  beta-D-Glucose 6-phosphate <=> D-Glucono-1,5-lactone 6-phosphate. beta-D-Glucose 6-phosphate + NAD+ <=> D-Glucono-1,5-lactone 6-phosphate + NADH + H+ (R10907, EC 1.1.1.363). Catalysed by glucose-6-phosphate 1-dehydrogenase: zwf.
  alpha-D-Glucose 6-phosphate <=> beta-D-Fructose 6-phosphate (R02740, EC 5.3.1.9). Catalysed by glucose-6-phosphate isomerase: pgi.
  alpha-D-Glucose 6-phosphate <=> D-Fructose 6-phosphate (R13199, EC 5.3.1.9). Catalysed by glucose-6-phosphate isomerase: pgi.
  D-Glucose 1-phosphate <=> D-Glucose 6-phosphate (R08639, EC 5.4.2.2). Catalysed by phosphoglucomutase: pgm; phosphomannomutase / phosphoglucomutase: algC.
  D-Glucose 6-phosphate <=> D-Glucose. ATP + D-Glucose <=> ADP + D-Glucose 6-phosphate (R00299, EC 2.7.1.2). Catalysed by glucokinase: KQ248_17345.
  D-Glucono-1,5-lactone <=> D-Gluconic acid. D-Glucono-1,5-lactone + H2O <=> D-Gluconic acid (R01519, EC 3.1.1.17). Catalysed by gluconolactonase: KQ248_14485.
  D-Glucose <=> D-Glucono-1,5-lactone. D-Glucose + Ubiquinone <=> D-Glucono-1,5-lactone + Ubiquinol (R06620, EC 1.1.5.2). Catalysed by quinoprotein glucose dehydrogenase: KQ248_07860, KQ248_09485, KQ248_20125.
  D-Glucose 6-phosphate <=> D-Fructose 6-phosphate (R00771, EC 5.3.1.9). Catalysed by glucose-6-phosphate isomerase: pgi.
  1D-myo-Inositol 3-phosphate <=> myo-Inositol. 1D-myo-Inositol 3-phosphate + H2O <=> myo-Inositol + Orthophosphate (R01187, EC 3.1.3.25). Catalysed by myo-inositol-1(or 4)-monophosphatase: KQ248_11260, KQ248_11675.
  Starch <=> D-Glucose 1-phosphate. Starch + Orthophosphate <=> Amylose + D-Glucose 1-phosphate (R02111, EC 2.4.1.1). Catalysed by glycogen phosphorylase: KQ248_02710; 4-alpha-glucanotransferase: malQ (KQ248_15915).
  Starch <=> Maltose + Dextrin. Starch <=> Dextrin + Maltose (R02112, EC 3.2.1.1). Catalysed by alpha-amylase: KQ248_18670; maltose alpha-D-glucosyltransferase / alpha-amylase: KQ248_01740, treS (KQ248_15985).
  Maltodextrin <=> Maltose. Maltodextrin + H2O <=> Maltose (R11262, EC 3.2.1.1). Catalysed by alpha-amylase: KQ248_18670; maltose alpha-D-glucosyltransferase / alpha-amylase: KQ248_01740, treS.
  alpha,alpha-Trehalose <=> D-Glucose. alpha,alpha-Trehalose + H2O <=> 2 D-Glucose (R00010, EC 3.2.1.28). Catalysed by alpha,alpha-trehalase: treF (KQ248_06950).
  L-Homoserine <=> O-Succinyl-L-homoserine. Succinyl-CoA + L-Homoserine <=> CoA + O-Succinyl-L-homoserine (R01777, EC 2.3.1.46). Catalysed by homoserine O-acetyltransferase/O-succinyltransferase: KQ248_06525, KQ248_15085.
  Succinate <=> Succinyl-CoA. ATP + Succinate + CoA <=> ADP + Orthophosphate + Succinyl-CoA (R00405, EC 6.2.1.5). Catalysed by succinyl-CoA synthetase alpha subunit: sucD (KQ248_13815); succinyl-CoA synthetase beta subunit: sucC (KQ248_13810).
  Succinate <=> Fumarate. Quinone + Succinate <=> Hydroquinone + Fumarate (R02164, EC 1.3.5.1). Catalysed by succinate dehydrogenase flavoprotein subunit: sdhA (KQ248_13785); succinate dehydrogenase iron-sulfur subunit: KQ248_13790; succinate dehydrogenase cytochrome b subunit: sdhC (KQ248_13775); succinate dehydrogenase membrane anchor subunit: sdhD (KQ248_13780).
  Succinate <=> Succinyl-CoA. Succinyl-CoA + Acetate <=> Acetyl-CoA + Succinate (R10343, EC 2.8.3.18). Catalysed by succinyl-CoA:acetate CoA-transferase: KQ248_18895.
  L-Threonine <=> Glycine. L-Threonine <=> Glycine + Acetaldehyde (R00751, EC 4.1.2.48). Catalysed by threonine aldolase: ltaE (KQ248_12875), KQ248_15870.
  L-Threonine <=> 2-Oxobutanoate. L-Threonine <=> 2-Oxobutanoate + Ammonia (R00996, EC 4.3.1.19). Catalysed by threonine dehydratase: ilvA, KQ248_07845.
  Links Echinenone and 3'-Hydroxyechinenone. Echinenone + 2 Reduced ferredoxin + H+ + Oxygen <=> 3'-Hydroxyechinenone + 2 Oxidized ferredoxin + H2O (R07561, EC 1.14.15.24). Catalysed by beta-carotene 3-hydroxylase: KQ248_07120.
  Links 3'-Hydroxyechinenone and Adonixanthin. 3'-Hydroxyechinenone + 2 Reduced ferredoxin + H+ + Oxygen <=> Adonixanthin + 2 Oxidized ferredoxin + H2O (R07569, EC 1.14.15.24). Catalysed by beta-carotene 3-hydroxylase: KQ248_07120.
  Echinenone <=> 3-Hydroxyechinenone. Echinenone + 2 Reduced ferredoxin + H+ + Oxygen <=> 3-Hydroxyechinenone + 2 Oxidized ferredoxin + H2O (R07562, EC 1.14.15.24). Catalysed by beta-carotene 3-hydroxylase: KQ248_07120.
  3-Hydroxyechinenone <=> Adonixanthin. 3-Hydroxyechinenone + 2 Reduced ferredoxin + H+ + Oxygen <=> Adonixanthin + 2 Oxidized ferredoxin + H2O (R07570, EC 1.14.15.24). Catalysed by beta-carotene 3-hydroxylase: KQ248_07120.
  Zeaxanthin <=> Zeaxanthin diglucoside. Zeaxanthin + 2 UDP-glucose <=> Zeaxanthin diglucoside + 2 UDP (R07574, EC 2.4.1.276). Catalysed by zeaxanthin glucosyltransferase: KQ248_07100.
  Penicillin <=> Penicilloic acid. Penicillin + H2O <=> Penicilloic acid (R06363, EC 3.5.2.6). Catalysed by beta-lactamase class A: bla (KQ248_16100).
  Fe-coproporphyrin III <=> Coproporphyrin III. Fe-coproporphyrin III + 2 H+ <=> Coproporphyrin III + Fe2+ (R11329, EC 4.99.1.9). Catalysed by protoporphyrin/coproporphyrin ferrochelatase: KQ248_15390.
  Aminofructose 6-phosphate <=> Iminoerythrose 4-phosphate. Aminofructose 6-phosphate + D-Ribose 5-phosphate <=> Iminoerythrose 4-phosphate + Sedoheptulose 7-phosphate (R06590, EC 2.2.1.1). Catalysed by transketolase: tkt.
  AMP <=> ADP. ATP + AMP <=> 2 ADP (R00127, EC 2.7.4.3). Catalysed by adenylate kinase: adk (KQ248_11630).
  IMP <=> 1-(5'-Phosphoribosyl)-5-formamido-4-imidazolecarboxamide. IMP + H2O <=> 1-(5'-Phosphoribosyl)-5-formamido-4-imidazolecarboxamide (R01127, EC 3.5.4.10). Catalysed by phosphoribosylaminoimidazolecarboxamide formyltransferase / IMP cyclohydrolase: purH (KQ248_09985).
  IMP <=> Xanthosine 5'-phosphate. IMP + NAD+ + H2O <=> Xanthosine 5'-phosphate + NADH + H+ (R01130, EC 1.1.1.205). Catalysed by IMP dehydrogenase: guaB (KQ248_11435).
  Xanthosine 5'-phosphate <=> Xanthine. Xanthosine 5'-phosphate + Diphosphate <=> Xanthine + 5-Phospho-alpha-D-ribose 1-diphosphate (R02142, EC 2.4.2.22, 2.4.2.8). Catalysed by hypoxanthine phosphoribosyltransferase: KQ248_10380; xanthine phosphoribosyltransferase: KQ248_01750.
  Xanthosine 5'-phosphate <=> Xanthosine. Xanthosine 5'-phosphate + H2O <=> Xanthosine + Orthophosphate (R02719, EC 3.1.3.5). Catalysed by 5'-nucleotidase: KQ248_03710; 5'/3'-nucleotidase: surE (KQ248_11580), surE (KQ248_19580).
  Xanthosine <=> Xanthine. Xanthosine + Orthophosphate <=> Xanthine + alpha-D-Ribose 1-phosphate (R02297, EC 2.4.2.1). Catalysed by purine/pyrimidine-nucleoside phosphorylase: KQ248_17200.
  L-Asparagine <=> L-Aspartate. L-Asparagine + H2O <=> L-Aspartate + Ammonia (R00485, EC 3.5.1.1). Catalysed by L-asparaginase: KQ248_05720.
  Sulfate <=> Adenylyl sulfate. ATP + Sulfate <=> Diphosphate + Adenylyl sulfate (R00529, EC 2.7.7.4). Catalysed by bifunctional enzyme CysN/CysC: cysN (KQ248_09740); sulfate adenylyltransferase subunit 2: cysD (KQ248_09735).
  L-Asparagine <=> L-Aspartate. ATP + L-Aspartate + L-Glutamine + H2O <=> AMP + Diphosphate + L-Asparagine + L-Glutamate (R00578, EC 6.3.5.4). Catalysed by asparagine synthase (glutamine-hydrolysing): KQ248_17850.
  N-Acetylornithine <=> L-Ornithine. N-Acetylornithine + H2O <=> Acetate + L-Ornithine (R00669, EC 3.5.1.16). Catalysed by acetylornithine deacetylase: argE (KQ248_05515).
  Ethanol <=> Acetaldehyde. Ethanol + NADP+ <=> Acetaldehyde + NADPH + H+ (R00746, EC 1.1.1.2). Catalysed by alcohol dehydrogenase (NADP+): KQ248_11390.
  Ethanol <=> Acetaldehyde. Ethanol + NAD+ <=> Acetaldehyde + NADH + H+ (R00754, EC 1.1.1.1). Catalysed by S-(hydroxymethyl)glutathione dehydrogenase / alcohol dehydrogenase: KQ248_08210, KQ248_19610; alcohol dehydrogenase, propanol-preferring: adhP (KQ248_05760).
  5-Phosphoribosylamine <=> 5-Phospho-alpha-D-ribose 1-diphosphate. 5-Phosphoribosylamine + Diphosphate + L-Glutamate <=> L-Glutamine + 5-Phospho-alpha-D-ribose 1-diphosphate + H2O (R01072, EC 2.4.2.14). Catalysed by amidophosphoribosyltransferase: purF (KQ248_13230).
  L-Leucine <=> 4-Methyl-2-oxopentanoate. L-Leucine + H2O + NAD+ <=> 4-Methyl-2-oxopentanoate + Ammonia + NADH + H+ (R01088, EC 1.4.1.9). Catalysed by leucine dehydrogenase: KQ248_00065, KQ248_22350.
  L-Leucine <=> 4-Methyl-2-oxopentanoate. L-Leucine + 2-Oxoglutarate <=> 4-Methyl-2-oxopentanoate + L-Glutamate (R01090, EC 2.6.1.42). Catalysed by branched-chain amino acid aminotransferase: ilvE.
  Butanoyl-CoA <=> Crotonoyl-CoA. Butanoyl-CoA + FAD <=> FADH2 + Crotonoyl-CoA (R01175, EC 1.3.8.1, 1.3.8.7). Catalysed by butyryl-CoA dehydrogenase: KQ248_15010; acyl-CoA dehydrogenase: KQ248_11565, KQ248_16600, KQ248_22245.
  alpha-D-Glucose <=> beta-D-Glucose (R01602, EC 5.1.3.3). Catalysed by aldose 1-epimerase: KQ248_15810.
  beta-D-Glucose <=> beta-D-Glucose 6-phosphate. ATP + beta-D-Glucose <=> ADP + beta-D-Glucose 6-phosphate (R01600, EC 2.7.1.2). Catalysed by glucokinase: KQ248_17345.
  Apo-[acyl-carrier protein] <=> Acyl-carrier protein. CoA + Apo-[acyl-carrier protein] <=> Adenosine 3',5'-bisphosphate + Acyl-carrier protein (R01625, EC 2.7.8.7). Catalysed by enterobactin synthetase component D / holo-[acyl-carrier protein] synthase: KQ248_12020.
  alpha-D-Glucose <=> alpha-D-Glucose 6-phosphate. ATP + alpha-D-Glucose <=> ADP + alpha-D-Glucose 6-phosphate (R01786, EC 2.7.1.2). Catalysed by glucokinase: KQ248_17345.
  (S)-3-Hydroxybutanoyl-CoA <=> Acetoacetyl-CoA. (S)-3-Hydroxybutanoyl-CoA + NAD+ <=> Acetoacetyl-CoA + NADH + H+ (R01975, EC 1.1.1.35). Catalysed by 3-hydroxyacyl-CoA dehydrogenase / enoyl-CoA hydratase / 3-hydroxybutyryl-CoA epimerase / enoyl-CoA isomerase: fadB (KQ248_18280).
  Prunasin <=> Mandelonitrile. Prunasin + H2O <=> Mandelonitrile + D-Glucose (R02558, EC 3.2.1.21). Catalysed by beta-glucosidase: bglX.
  Prunasin <=> Amygdalin. Prunasin + D-Glucose <=> Amygdalin + H2O (R02985, EC 3.2.1.21). Catalysed by beta-glucosidase: bglX.
  (S)-3-Hydroxybutanoyl-CoA <=> Crotonoyl-CoA. (S)-3-Hydroxybutanoyl-CoA <=> Crotonoyl-CoA + H2O (R03026, EC 4.2.1.17). Catalysed by enoyl-CoA hydratase: KQ248_22525; 3-hydroxyacyl-CoA dehydrogenase / enoyl-CoA hydratase / 3-hydroxybutyryl-CoA epimerase / enoyl-CoA isomerase: fadB.
  (S)-2-Methylbutanoyl-CoA <=> 2-Methylbut-2-enoyl-CoA. (S)-2-Methylbutanoyl-CoA + Acceptor <=> 2-Methylbut-2-enoyl-CoA + Reduced acceptor (R03172, EC 1.3.8.1, 1.3.8.7). Catalysed by butyryl-CoA dehydrogenase: KQ248_15010; acyl-CoA dehydrogenase: KQ248_11565, KQ248_16600, KQ248_22245.
  5-Phosphoribosylamine <=> 5'-Phosphoribosylglycinamide. ATP + 5-Phosphoribosylamine + Glycine <=> ADP + Orthophosphate + 5'-Phosphoribosylglycinamide (R04144, EC 6.3.4.13). Catalysed by phosphoribosylamine---glycine ligase: purD (KQ248_09980).
  5'-Phosphoribosylglycinamide <=> 5'-Phosphoribosyl-N-formylglycinamide. 10-Formyltetrahydrofolate + 5'-Phosphoribosylglycinamide <=> Tetrahydrofolate + 5'-Phosphoribosyl-N-formylglycinamide (R04325, EC 2.1.2.2). Catalysed by phosphoribosylglycinamide formyltransferase 1: purN (KQ248_19070).
  5'-Phosphoribosyl-N-formylglycinamide <=> 2-(Formamido)-N1-(5'-phosphoribosyl)acetamidine. ATP + 5'-Phosphoribosyl-N-formylglycinamide + L-Glutamine + H2O <=> ADP + Orthophosphate + 2-(Formamido)-N1-(5'-phosphoribosyl)acetamidine + L-Glutamate (R04463, EC 6.3.5.3). Catalysed by phosphoribosylformylglycinamidine synthase: purL (KQ248_20890).
  2-(Formamido)-N1-(5'-phosphoribosyl)acetamidine <=> Aminoimidazole ribotide. ATP + 2-(Formamido)-N1-(5'-phosphoribosyl)acetamidine <=> ADP + Orthophosphate + Aminoimidazole ribotide (R04208, EC 6.3.3.1). Catalysed by phosphoribosylformylglycinamidine cyclo-ligase: purM (KQ248_19065).
  Aminoimidazole ribotide <=> 5-Carboxyamino-1-(5-phospho-D-ribosyl)imidazole. ATP + Aminoimidazole ribotide + HCO3- <=> ADP + Orthophosphate + 5-Carboxyamino-1-(5-phospho-D-ribosyl)imidazole (R07404, EC 6.3.4.18). Catalysed by 5-(carboxyamino)imidazole ribonucleotide synthase: KQ248_05770.
  5-Carboxyamino-1-(5-phospho-D-ribosyl)imidazole <=> 1-(5-Phospho-D-ribosyl)-5-amino-4-imidazolecarboxylate (R07405, EC 5.4.99.18). Catalysed by 5-(carboxyamino)imidazole ribonucleotide mutase: purE (KQ248_05765).
  1-(5-Phospho-D-ribosyl)-5-amino-4-imidazolecarboxylate <=> 1-(5'-Phosphoribosyl)-5-amino-4-(N-succinocarboxamide)-imidazole. ATP + 1-(5-Phospho-D-ribosyl)-5-amino-4-imidazolecarboxylate + L-Aspartate <=> ADP + Orthophosphate + 1-(5'-Phosphoribosyl)-5-amino-4-(N-succinocarboxamide)-imidazole (R04591, EC 6.3.2.6). Catalysed by phosphoribosylaminoimidazole-succinocarboxamide synthase: KQ248_18850.
  1-(5'-Phosphoribosyl)-5-amino-4-(N-succinocarboxamide)-imidazole <=> 1-(5'-Phosphoribosyl)-5-amino-4-imidazolecarboxamide. 1-(5'-Phosphoribosyl)-5-amino-4-(N-succinocarboxamide)-imidazole <=> Fumarate + 1-(5'-Phosphoribosyl)-5-amino-4-imidazolecarboxamide (R04559, EC 4.3.2.2). Catalysed by adenylosuccinate lyase: purB (KQ248_14155).
  1-(5'-Phosphoribosyl)-5-amino-4-imidazolecarboxamide <=> 1-(5'-Phosphoribosyl)-5-formamido-4-imidazolecarboxamide. 10-Formyltetrahydrofolate + 1-(5'-Phosphoribosyl)-5-amino-4-imidazolecarboxamide <=> Tetrahydrofolate + 1-(5'-Phosphoribosyl)-5-formamido-4-imidazolecarboxamide (R04560, EC 2.1.2.3). Catalysed by phosphoribosylaminoimidazolecarboxamide formyltransferase / IMP cyclohydrolase: purH.
  5'-Phosphoribosylglycinamide <=> 5'-Phosphoribosyl-N-formylglycinamide. Formate + ATP + 5'-Phosphoribosylglycinamide <=> ADP + Orthophosphate + 5'-Phosphoribosyl-N-formylglycinamide (R06974, EC 6.3.1.21). Catalysed by phosphoribosylglycinamide formyltransferase 2: purT (KQ248_20845).
  (2S,3S)-3-Hydroxy-2-methylbutanoyl-CoA <=> 2-Methylacetoacetyl-CoA. (2S,3S)-3-Hydroxy-2-methylbutanoyl-CoA + NAD+ <=> 2-Methylacetoacetyl-CoA + NADH + H+ (R04203, EC 1.1.1.35). Catalysed by 3-hydroxyacyl-CoA dehydrogenase / enoyl-CoA hydratase / 3-hydroxybutyryl-CoA epimerase / enoyl-CoA isomerase: fadB.
  (2S,3S)-3-Hydroxy-2-methylbutanoyl-CoA <=> 2-Methylbut-2-enoyl-CoA. (2S,3S)-3-Hydroxy-2-methylbutanoyl-CoA <=> 2-Methylbut-2-enoyl-CoA + H2O (R04204, EC 4.2.1.17). Catalysed by enoyl-CoA hydratase: KQ248_22525; 3-hydroxyacyl-CoA dehydrogenase / enoyl-CoA hydratase / 3-hydroxybutyryl-CoA epimerase / enoyl-CoA isomerase: fadB.
  2-Octaprenyl-6-methoxy-1,4-benzoquinone <=> 2-Octaprenyl-3-methyl-6-methoxy-1,4-benzoquinone. 2-Octaprenyl-6-methoxy-1,4-benzoquinone + S-Adenosyl-L-methionine <=> 2-Octaprenyl-3-methyl-6-methoxy-1,4-benzoquinone + S-Adenosyl-L-homocysteine (R04990). Catalysed by demethylmenaquinone methyltransferase / 2-methoxy-6-polyprenyl-1,4-benzoquinol methylase: ubiE.
  Ethanol <=> Acetaldehyde. Ethanol + 2 Ferricytochrome c <=> 2 Ferrocytochrome c + Acetaldehyde + 2 H+ (R05198, EC 1.1.2.8). Catalysed by alcohol dehydrogenase (cytochrome c): exaA (KQ248_15520), KQ248_15550.
  2-Octaprenyl-3-methyl-5-hydroxy-6-methoxy-1,4-benzoquinone <=> Ubiquinone-8. 2-Octaprenyl-3-methyl-5-hydroxy-6-methoxy-1,4-benzoquinone + S-Adenosyl-L-methionine <=> Ubiquinone-8 + S-Adenosyl-L-homocysteine (R05614, EC 2.1.1.64). Catalysed by 2-polyprenyl-6-hydroxyphenyl methylase / 3-demethylubiquinone-9 3-methyltransferase: ubiG.
  Dihydro-heme d1 <=> Heme d1. Dihydro-heme d1 + Acceptor <=> Heme d1 + Reduced acceptor (R12698). Catalysed by dihydro-heme d1 dehydrogenase: KQ248_22170.
  UDP-glucose <=> D-Glucose 1-phosphate. UTP + D-Glucose 1-phosphate <=> Diphosphate + UDP-glucose (R00289, EC 2.7.7.9). Catalysed by UTP--glucose-1-phosphate uridylyltransferase: galU (KQ248_15840).
  D-Fructose <=> D-Fructose 6-phosphate. ATP + D-Fructose <=> ADP + D-Fructose 6-phosphate (R00760, EC 2.7.1.4). Catalysed by fructokinase: KQ248_16560.
  Sucrose <=> D-Fructose. Sucrose + H2O <=> D-Fructose + D-Glucose (R00801, EC 3.2.1.20). Catalysed by alpha-glucosidase: KQ248_01735, KQ248_18635.
  UDP-glucose <=> alpha,alpha'-Trehalose 6-phosphate. UDP-glucose + alpha-D-Glucose 6-phosphate <=> UDP + alpha,alpha'-Trehalose 6-phosphate (R02737, EC 2.4.1.15). Catalysed by trehalose 6-phosphate synthase: otsA (KQ248_10195).
  alpha,alpha'-Trehalose 6-phosphate <=> alpha,alpha-Trehalose. alpha,alpha'-Trehalose 6-phosphate + H2O <=> alpha,alpha-Trehalose + Orthophosphate (R02778, EC 3.1.3.12). Catalysed by trehalose 6-phosphate phosphatase: otsB (KQ248_10190).
  Prephytoene diphosphate <=> all-trans-Phytoene + Diphosphate (R07270, EC 2.5.1.32). Catalysed by 15-cis-phytoene synthase: KQ248_07115.
  Enzyme N6-(dihydrolipoyl)lysine + NAD+ <=> Enzyme N6-(lipoyl)lysine + NADH + H+ (R07618, EC 1.8.1.4). Catalysed by dihydrolipoyl dehydrogenase: lpdA.

## Other genes on the map
  glpE (KQ248_01190): thiosulfate sulfurtransferase GlpE [K02439; EC 2.8.1.1]
  plsX (KQ248_19230): phosphate acyltransferase PlsX [K03621; EC 2.3.1.274]
  aguB (KQ248_05145): N-carbamoylputrescine amidase [K12251; EC 3.5.1.53]
  KQ248_22045: SCP2 sterol-binding domain-containing protein [K24843]

This pathway is Biosynthesis of secondary metabolites - Stutzerimonas zhaodongensis.
KEGG pathway pzd01110

## Modules complete in this genome
  Valine/isoleucine biosynthesis, pyruvate => valine / 2-oxobutanoate => isoleucine (M00019)
  Cysteine biosynthesis, serine => cysteine (M00021)
  Shikimate pathway, phosphoenolpyruvate + erythrose-4P => chorismate (M00022)
  Tryptophan biosynthesis, chorismate => tryptophan (M00023)
  Phenylalanine biosynthesis, chorismate => phenylpyruvate => phenylalanine (M00024)
  Riboflavin biosynthesis, plants and bacteria, GTP => riboflavin/FMN/FAD (M00125)
  C10-C20 isoprenoid biosynthesis, bacteria (M00364)
  Histidine biosynthesis, PRPP => histidine (M00026)
  Tyrosine biosynthesis, chorismate => arogenate => tyrosine (M00040)
  Ubiquinone biosynthesis, prokaryotes, chorismate (+ polyprenyl-PP) => ubiquinol (M00117)
  Pantothenate biosynthesis, valine/L-aspartate => pantothenate (M00119)
  Heme biosynthesis, plants and bacteria, glutamate => heme (M00121)
  C5 isoprenoid biosynthesis, non-mevalonate pathway (M00096)
  Lycopene biosynthesis, geranylgeranyl-PP => lycopene (M00097)
  Leucine biosynthesis, 2-oxoisovalerate => 2-oxoisocaproate (M00432)
  Siroheme biosynthesis, glutamyl-tRNA => siroheme (M00846)
  dTDP-L-Rha biosynthesis, Glc-1P => dTDP-L-Rha (M00793)
  Ubiquinone biosynthesis, O2-independent, prokaryotes, chorismate (+ polyprenyl-PP) => ubiquinol (M00989)
  Zeaxanthin biosynthesis, lycopene => beta-carotene => zeaxanthin (M01045)

## Related pathways
  Glycolysis / Gluconeogenesis; Citrate cycle (TCA cycle); Pentose phosphate pathway; Ascorbate and aldarate metabolism; Ubiquinone and other terpenoid-quinone biosynthesis; Arginine biosynthesis; Purine metabolism; Alanine, aspartate and glutamate metabolism; Glycine, serine and threonine metabolism; Monobactam biosynthesis; Cysteine and methionine metabolism; Valine, leucine and isoleucine degradation; Valine, leucine and isoleucine biosynthesis; Lysine biosynthesis; Carbapenem biosynthesis; Histidine metabolism; Tryptophan metabolism; Phenylalanine, tyrosine and tryptophan biosynthesis; Novobiocin biosynthesis; Cyanoamino acid metabolism; Starch and sucrose metabolism; Streptomycin biosynthesis; Polyketide sugar unit biosynthesis; Acarbose and validamycin biosynthesis; Glycerophospholipid metabolism; alpha-Linolenic acid metabolism; Glyoxylate and dicarboxylate metabolism; Butanoate metabolism; Riboflavin metabolism; Pantothenate and CoA biosynthesis; Porphyrin metabolism; Terpenoid backbone biosynthesis; Carotenoid biosynthesis; Biosynthesis of various plant secondary metabolites; Biosynthesis of siderophore group nonribosomal peptides
